One carbon pool by folate - Pseudarthrobacter sp. L1SW
KEGG pathway psls00670
Organism: Pseudarthrobacter sp. L1SW (Prokaryotes > Bacteria > Actinomycetota > Pseudarthrobacter)
The steps and any description are KEGG's general ones. This genome's genes are matched to them by orthology.
Only part of this genome's gene assignments is listed here.
Class: Metabolism > Metabolism of cofactors and vitamins

C1-unit interconversion, prokaryotes (module M00140, complete in this genome):
1. Tetrahydrofolate <=> 5,10-Methylenetetrahydrofolate. 5,10-Methylenetetrahydrofolate + Glycine + H2O <=> Tetrahydrofolate + L-Serine (R00945, EC 2.1.2.1). Catalysed by glycine hydroxymethyltransferase: KTR40_00855, KTR40_05465, KTR40_16090.
2. 5,10-Methylenetetrahydrofolate <=> 5,10-Methenyltetrahydrofolate. 5,10-Methylenetetrahydrofolate + NADP+ <=> 5,10-Methenyltetrahydrofolate + NADPH (R01220, EC 1.5.1.5). Catalysed by methylenetetrahydrofolate dehydrogenase (NADP+) / methenyltetrahydrofolate cyclohydrolase: KTR40_05470.
3. 5,10-Methenyltetrahydrofolate <=> 10-Formyltetrahydrofolate. 5,10-Methenyltetrahydrofolate + H2O <=> 10-Formyltetrahydrofolate + H+ (R01655, EC 3.5.4.9). Catalysed by methylenetetrahydrofolate dehydrogenase (NADP+) / methenyltetrahydrofolate cyclohydrolase: KTR40_05470.
4. 10-Formyltetrahydrofolate <=> Tetrahydrofolate. Tetrahydrofolate + Formate + ATP <=> ADP + Orthophosphate + 10-Formyltetrahydrofolate (R00943, EC 6.3.4.3). Catalysed by formate--tetrahydrofolate ligase: KTR40_13025.

Methionine degradation (module M00035, partly present):
1. L-Methionine => S-Adenosyl-L-methionine. Orthophosphate + Diphosphate + S-Adenosyl-L-methionine <=> ATP + L-Methionine + H2O (R00177, EC 2.5.1.6). Catalysed by S-adenosylmethionine synthetase: metK (KTR40_09725).
2. S-Adenosyl-L-methionine => S-Adenosyl-L-homocysteine. Reaction R04858.
3. S-Adenosyl-L-homocysteine => L-Homocysteine. S-Adenosyl-L-homocysteine + H2O <=> Adenosine + L-Homocysteine (R00192, EC 3.13.2.1). Catalysed by adenosylhomocysteinase: ahcY (KTR40_05855).
4. L-Serine + L-Homocysteine => L-Cystathionine. L-Serine + L-Homocysteine <=> L-Cystathionine + H2O (R01290, EC 4.2.1.22). Catalysed by cystathionine beta-synthase: KTR40_13735.

Further reactions:
Betaine aldehyde => Betaine. Betaine aldehyde + NAD+ + H2O <=> Betaine + NADH + 2 H+ (R02565, EC 1.2.1.8). Catalysed by betaine-aldehyde dehydrogenase: KTR40_13915, KTR40_17870.
Betaine aldehyde => Betaine. Betaine aldehyde + NADP+ + H2O <=> Betaine + NADPH + 2 H+ (R02566, EC 1.2.1.8). Catalysed by betaine-aldehyde dehydrogenase: KTR40_13915, KTR40_17870.
Tetrahydrofolate + N,N-Dimethylglycine => 5,10-Methylenetetrahydrofolate + Sarcosine. N,N-Dimethylglycine + Tetrahydrofolate + Oxygen <=> Sarcosine + 5,10-Methylenetetrahydrofolate + Hydrogen peroxide (R01564, EC 1.5.3.10). Catalysed by dimethylglycine oxidase: KTR40_00965.
5-Methyltetrahydrofolate <=> Tetrahydrofolate. 5-Methyltetrahydrofolate + L-Homocysteine <=> Tetrahydrofolate + L-Methionine (R00946, EC 2.1.1.13). Catalysed by 5-methyltetrahydrofolate--homocysteine methyltransferase: metH (KTR40_16410).
Tetrahydrofolate <=> 5,10-Methylenetetrahydrofolate. [Protein]-S8-aminomethyldihydrolipoyllysine + Tetrahydrofolate <=> Dihydrolipoylprotein + 5,10-Methylenetetrahydrofolate + Ammonia (R04125, EC 2.1.2.10). Catalysed by glycine cleavage system T protein (aminomethyltransferase): gcvT (KTR40_03805), gcvT (KTR40_16100).
5,10-Methylenetetrahydrofolate <=> Dihydrofolate. dUMP + 5,10-Methylenetetrahydrofolate <=> Dihydrofolate + dTMP (R02101, EC 2.1.1.45). Catalysed by thymidylate synthase: KTR40_13560.
Dihydrofolate <=> Tetrahydrofolate. Tetrahydrofolate + NAD+ <=> Dihydrofolate + NADH + H+ (R00936, EC 1.5.1.3). Catalysed by dihydrofolate reductase: KTR40_13565.
Dihydrofolate <=> Tetrahydrofolate. Tetrahydrofolate + NADP+ <=> Dihydrofolate + NADPH + H+ (R00939, EC 1.5.1.3). Catalysed by dihydrofolate reductase: KTR40_13565.
5,10-Methylenetetrahydrofolate => 5-Methyltetrahydrofolate. 5-Methyltetrahydrofolate + NAD+ <=> 5,10-Methylenetetrahydrofolate + NADH + H+ (R07168, EC 1.5.1.54). Catalysed by methylenetetrahydrofolate reductase (NADH): KTR40_10555, KTR40_16075.
5,10-Methenyltetrahydrofolate => Folinic acid. Folinic acid <=> 5,10-Methenyltetrahydrofolate + H2O (R02300, EC 2.1.2.10). Catalysed by glycine cleavage system T protein (aminomethyltransferase): gcvT.
Folinic acid => 5,10-Methenyltetrahydrofolate. ATP + Folinic acid + H+ <=> ADP + Orthophosphate + 5,10-Methenyltetrahydrofolate (R02301, EC 6.3.3.2). Catalysed by 5-formyltetrahydrofolate cyclo-ligase: KTR40_12840.
5,10-Methenyltetrahydrofolate => Tetrahydrofolate. 5'-Phosphoribosylglycinamide + 5,10-Methenyltetrahydrofolate + H2O <=> 5'-Phosphoribosyl-N-formylglycinamide + Tetrahydrofolate (R04326, EC 2.1.2.2). Catalysed by phosphoribosylglycinamide formyltransferase 1: purN (KTR40_05325).
10-Formyltetrahydrofolate => Tetrahydrofolate. 10-Formyltetrahydrofolate + H2O <=> Formate + Tetrahydrofolate (R00944, EC 3.5.1.10). Catalysed by formyltetrahydrofolate deformylase: purU (KTR40_00825), purU (KTR40_00960), purU (KTR40_05460), purU (KTR40_16065).
10-Formyltetrahydrofolate <=> Tetrahydrofolate. 10-Formyltetrahydrofolate + 5'-Phosphoribosylglycinamide <=> Tetrahydrofolate + 5'-Phosphoribosyl-N-formylglycinamide (R04325, EC 2.1.2.2). Catalysed by phosphoribosylglycinamide formyltransferase 1: purN.
10-Formyltetrahydrofolate <=> Tetrahydrofolate. 10-Formyltetrahydrofolate + 1-(5'-Phosphoribosyl)-5-amino-4-imidazolecarboxamide <=> Tetrahydrofolate + 1-(5'-Phosphoribosyl)-5-formamido-4-imidazolecarboxamide (R04560, EC 2.1.2.3). Catalysed by phosphoribosylaminoimidazolecarboxamide formyltransferase / IMP cyclohydrolase: purH (KTR40_05340).
Folate => Tetrahydrofolate. Tetrahydrofolate + 2 NAD+ <=> Folate + 2 NADH + 2 H+ (R00937, EC 1.5.1.3). Catalysed by dihydrofolate reductase: KTR40_13565.
Folate => Tetrahydrofolate. Tetrahydrofolate + 2 NADP+ <=> Folate + 2 NADPH + 2 H+ (R00940, EC 1.5.1.3). Catalysed by dihydrofolate reductase: KTR40_13565.
Folate <=> Dihydrofolate. Dihydrofolate + NAD+ <=> Folate + NADH + H+ (R02235, EC 1.5.1.3). Catalysed by dihydrofolate reductase: KTR40_13565.
Folate <=> Dihydrofolate. Dihydrofolate + NADP+ <=> Folate + NADPH + H+ (R02236, EC 1.5.1.3). Catalysed by dihydrofolate reductase: KTR40_13565.

Other genes on the map:
gcvP (KTR40_03800): (GenBank) aminomethyl-transferring glycine dehydrogenase [K00281; EC 1.4.4.2]
gcvP (KTR40_16105): (GenBank) aminomethyl-transferring glycine dehydrogenase [K00281; EC 1.4.4.2]
lpdA (KTR40_07720): (GenBank) dihydrolipoyl dehydrogenase [K00382; EC 1.8.1.4]
gcvH (KTR40_07375): glycine cleavage system H protein [K02437]
gcvH (KTR40_16095): glycine cleavage system H protein [K02437]

Modules complete in this genome:
Tetrahydrofolate biosynthesis, GTP => THF (M00126)
C1-unit interconversion, prokaryotes (M00140)
Glycine cleavage system (M00621)
